Pathway: Pantothenate and CoA biosynthesis - Rippkaea orientalis PCC 8802
KEGG pathway cyh00770
Organism: Rippkaea orientalis PCC 8802 (Prokaryotes > Bacteria > Cyanobacteriota > Rippkaea)
The steps and any description are KEGG's general ones. This genome's genes are matched to them by orthology.
Class: Metabolism > Metabolism of cofactors and vitamins

Coenzyme A biosynthesis, pantothenate => CoA (module M00120, complete in this genome):
(1) Pantothenate => D-4'-Phosphopantothenate. ATP + Pantothenate <=> ADP + D-4'-Phosphopantothenate (R03018, EC 2.7.1.33). Catalysed by type III pantothenate kinase: Cyan8802_2997.
(2) D-4'-Phosphopantothenate => (R)-4'-Phosphopantothenoyl-L-cysteine. CTP + D-4'-Phosphopantothenate + L-Cysteine <=> CMP + Diphosphate + (R)-4'-Phosphopantothenoyl-L-cysteine (R04231, EC 6.3.2.5). Catalysed by phosphopantothenoylcysteine decarboxylase / phosphopantothenate---cysteine ligase: Cyan8802_2473.
(3) (R)-4'-Phosphopantothenoyl-L-cysteine => Pantetheine 4'-phosphate. (R)-4'-Phosphopantothenoyl-L-cysteine <=> Pantetheine 4'-phosphate + CO2 (R03269, EC 4.1.1.36). Catalysed by phosphopantothenoylcysteine decarboxylase / phosphopantothenate---cysteine ligase: Cyan8802_2473.
(4) Pantetheine 4'-phosphate <=> Dephospho-CoA. ATP + Pantetheine 4'-phosphate <=> Diphosphate + Dephospho-CoA (R03035, EC 2.7.7.3). Catalysed by pantetheine-phosphate adenylyltransferase: Cyan8802_0627.
(5) Dephospho-CoA => CoA. ATP + Dephospho-CoA <=> ADP + CoA (R00130, EC 2.7.1.24). Catalysed by dephospho-CoA kinase: Cyan8802_3605.

Pantothenate biosynthesis, valine/L-aspartate => pantothenate (module M00119, partly present):
(1) L-Valine <=> 3-Methyl-2-oxobutanoic acid. L-Valine + 2-Oxoglutarate <=> 3-Methyl-2-oxobutanoic acid + L-Glutamate (R01214, EC 2.6.1.42). Catalysed by branched-chain amino acid aminotransferase: Cyan8802_3298.
(2) 3-Methyl-2-oxobutanoic acid => 2-Dehydropantoate. 5,10-Methylenetetrahydrofolate + 3-Methyl-2-oxobutanoic acid + H2O <=> Tetrahydrofolate + 2-Dehydropantoate (R01226, EC 2.1.2.11). Catalysed by 3-methyl-2-oxobutanoate hydroxymethyltransferase: Cyan8802_4432.
(3) 2-Dehydropantoate <=> (R)-Pantoate. Reaction R02472. No gene is listed for this step.
(4) New starting compound: L-Aspartate => beta-Alanine. L-Aspartate <=> beta-Alanine + CO2 (R00489, EC 4.1.1.11). Catalysed by aspartate 1-decarboxylase: Cyan8802_1864.
(5) (R)-Pantoate + beta-Alanine => Pantothenate. ATP + (R)-Pantoate + beta-Alanine <=> AMP + Diphosphate + Pantothenate (R02473, EC 6.3.2.1). Catalysed by pantoate ligase / CMP/dCMP kinase: Cyan8802_1109.

Further reactions:
  3-Aminopropanal => beta-Alanine. 3-Aminopropanal + NAD+ + H2O <=> beta-Alanine + NADH + H+ (R00904, EC 1.2.1.3). Catalysed by aldehyde dehydrogenase (NAD+): Cyan8802_0334, Cyan8802_1556.
  CoA + Apo-[acyl-carrier protein] => Acyl-carrier protein + Adenosine 3',5'-bisphosphate. CoA + Apo-[acyl-carrier protein] <=> Adenosine 3',5'-bisphosphate + Acyl-carrier protein (R01625, EC 2.7.8.-). Catalysed by 4'-phosphopantetheinyl transferase: Cyan8802_0491.
  Pyruvate => (S)-2-Acetolactate. (S)-2-Acetolactate + CO2 <=> 2 Pyruvate (R00226, EC 2.2.1.6). Catalysed by acetolactate synthase I/II/III large subunit: Cyan8802_0929, Cyan8802_4208; acetolactate synthase I/III small subunit: Cyan8802_3652.
  (S)-2-Acetolactate => (R)-2,3-Dihydroxy-3-methylbutanoate. (R)-2,3-Dihydroxy-3-methylbutanoate + NADP+ <=> (S)-2-Acetolactate + NADPH + H+ (R04439, EC 1.1.1.86). Catalysed by ketol-acid reductoisomerase: Cyan8802_1020.
  (R)-2,3-Dihydroxy-3-methylbutanoate => 3-Methyl-2-oxobutanoic acid. (R)-2,3-Dihydroxy-3-methylbutanoate <=> 3-Methyl-2-oxobutanoic acid + H2O (R04441, EC 4.2.1.9). Catalysed by dihydroxy-acid dehydratase: Cyan8802_2999.
  Pantetheine => Pantetheine 4'-phosphate. ATP + Pantetheine <=> ADP + Pantetheine 4'-phosphate (R02971, EC 2.7.1.33). Catalysed by type III pantothenate kinase: Cyan8802_2997.
  N-((R)-Pantothenoyl)-L-cysteine => (R)-4'-Phosphopantothenoyl-L-cysteine. ATP + N-((R)-Pantothenoyl)-L-cysteine <=> ADP + (R)-4'-Phosphopantothenoyl-L-cysteine (R04391, EC 2.7.1.33). Catalysed by type III pantothenate kinase: Cyan8802_2997.

Modules complete in this genome:
  Valine/isoleucine biosynthesis, pyruvate => valine / 2-oxobutanoate => isoleucine (M00019)
  Coenzyme A biosynthesis, pantothenate => CoA (M00120)
